Phenylalanine, tyrosine and tryptophan biosynthesis in Lacticaseibacillus paracasei ATCC 334
Subsystem of Lactobacillus casei ATCC 334 (Tjmoutinho/Lactobacillus), a genome-scale metabolic model of Lacticaseibacillus paracasei ATCC 334. It holds 7 reactions and 9 genes.
The model file names no subsystems; reactions are grouped by the subsystem or pathway that their identifiers have in BiGG, VMH, KEGG or MetaCyc, so a group may be only a fragment of its pathway.

- NADP + Shikimate <-> NADPH + H+ + 3-Dehydroshikimate in the cytosol. Shikimate:NADP+ 3-oxidoreductase (EC 1.1.1.25, 1.1.1.282), encoded by 321967_._11_._peg_._497 or 321967_._11_._peg_._499.
- Oxaloacetate + Pretyrosine <-> L-Aspartate + Prephenate in the cytosol. L-arogenate:2-oxoglutarate aminotransferase (EC 2.6.1.57, 2.6.1.78), encoded by 321967_._11_._peg_._2118 or 321967_._11_._peg_._840.
- Anthranilate + PRPP -> PPi + H+ + N-5-phosphoribosyl-anthranilate in the cytosol. N-(5-Phospho-D-ribosyl)anthranilate:pyrophosphate phosphoribosyl-transferase (EC 2.4.2.18), encoded by 321967_._11_._peg_._103.
- N-5-phosphoribosyl-anthranilate <-> 1-(2-carboxyphenylamino)-1-deoxyribulose 5-phosphate in the cytosol. N-(5-Phospho-beta-D-ribosyl)anthranilate ketol-isomerase (EC 5.3.1.24), encoded by 321967_._11_._peg_._101.
- H+ + 1-(2-carboxyphenylamino)-1-deoxyribulose 5-phosphate -> H2O + CO2 + Indoleglycerol phosphate in the cytosol. 1-(2-Carboxyphenylamino)-1-deoxy-D-ribulose-5-phosphate carboxy-lyase(cyclizing) (EC 4.1.1.48), encoded by 321967_._11_._peg_._102.
- Indoleglycerol phosphate <-> Glyceraldehyde3-phosphate + indol in the cytosol. (1S,2R)-1-C-(indol-3-yl)glycerol 3-phosphate D-glyceraldehyde-3-phosphate-lyase (EC 4.1.2.8, 4.2.1.20), encoded by 321967_._11_._peg_._100 and 321967_._11_._peg_._99.
- L-Serine + indol -> H2O + L-Tryptophan in the cytosol. L-serine hydro-lyase (adding indole; L-tryptophan-forming) (EC 4.2.1.122, 4.2.1.20), encoded by 321967_._11_._peg_._100 and 321967_._11_._peg_._99.